Vitamin B12 metabolism in Blautia torques ERR1204060
Subsystem of AGORA2 Blautia torques ERR1204060, a genome-scale metabolic model of Blautia torques ERR1204060, version 2.01. It holds 25 reactions and 13 genes.

1. Cobinamide adenyltransferase, EC 2.5.1.17
   ATP + Cobinamide + proton <=> Adenosyl cobinamide + triphosphate(5-)  (cytosol)
   Genes: ERR1204060.contigs.RAST.CDS.2288

2. Adenosyl cobinamide kinase, EC 2.7.1.156
   Adenosyl cobinamide + ATP => Adenosyl cobinamide phosphate + ADP + proton  (cytosol)
   Genes: ERR1204060.contigs.RAST.CDS.2260

3. Adenosyl cobinamide phosphate guanyltransferase, EC 2.7.1.156
   Adenosyl cobinamide phosphate + GTP + proton => Adenosine-GDP-cobinamide + Diphosphate  (cytosol)
   Genes: ERR1204060.contigs.RAST.CDS.2260

4. Adenosylcobalamin 5-phosphate synthase, EC 3.1.3.73
   Adenosine-GDP-cobinamide + N1-(alpha-D-ribosyl)-5,6-dimethylbenzimidazole => Adenosylcobalamin + GMP + proton  (cytosol)
   Genes: ERR1204060.contigs.RAST.CDS.2275

5. Adenosyl cobinamide kinase (GTP), EC 2.7.1.156
   Adenosyl cobinamide + GTP => Adenosyl cobinamide phosphate + GDP + proton  (cytosol)
   Genes: ERR1204060.contigs.RAST.CDS.2260

6. precorrin-8X methylmutase, EC 5.4.1.2
   cobalt-precorrin 8 <=> Cobyrinate  (cytosol)
   Genes: ERR1204060.contigs.RAST.CDS.2259

7. Oxygen Independent coproporphyrinogen-III oxidase, EC 1.3.99.22
   2 S-Adenosyl-L-methionine + Coproporphyrinogen III => 2 Carbon dioxide + 2 5-Deoxyadenosine + 2 L-methionine + Protoporphyrinogen IX  (cytosol)

8. cob(I)yrinic acid a,c-diamide adenosyltransferase, EC 2.5.1.17
   ATP + Cob(I)yrinate a,c diamide + proton => Adenosyl cobyrinate diamide + triphosphate(5-)  (cytosol)
   Genes: ERR1204060.contigs.RAST.CDS.2288

9. adenosylcobyric acid synthase (glutamine-hydrolysing), EC 6.3.5.10
   Adenosyl cobyrinate diamide + 4 ATP + 4 L-glutamine + 4 Water => adenosyl-cobyric acid + 4 ADP + 4 L-glutamate + 4 proton + 4 hydrogenphosphate  (cytosol)
   Genes: ERR1204060.contigs.RAST.CDS.2271

10. adenosylcobinamide-phosphate synthase, EC 6.3.1.10
   adenosyl-cobyric acid + 1-Aminopropan-2-ol + ATP => Adenosyl cobinamide + ADP + proton + hydrogenphosphate  (cytosol)
   Genes: ERR1204060.contigs.RAST.CDS.2273

11. adenosylcobinamide-phosphate synthase, EC 6.3.1.10
   adenosyl-cobyric acid + D-1-Aminopropan-2-ol O-phosphate + ATP => Adenosyl cobinamide phosphate + ADP + proton + hydrogenphosphate  (cytosol)
   Genes: ERR1204060.contigs.RAST.CDS.2273

12. precorrin-3B C17-methyltransferase, EC 2.1.1.131
   S-Adenosyl-L-methionine + Precorrin 3B => S-Adenosyl-L-homocysteine + 3 proton + Precorrin 4  (cytosol)
   Genes: ERR1204060.contigs.RAST.CDS.2278

13. S adenosyl L methionine precorrin 1 C methyltransferase
   S-Adenosyl-L-methionine + Precorrin 1 <=> S-Adenosyl-L-homocysteine + dihydrosirohydrochlorin  (cytosol)
   Genes: ERR1204060.contigs.RAST.CDS.2269

14. S adenosyl L methionine uroporphyrinogen III C methyltransferase
   S-Adenosyl-L-methionine + Uroporphyrinogen III <=> S-Adenosyl-L-homocysteine + proton + Precorrin 1  (cytosol)
   Genes: ERR1204060.contigs.RAST.CDS.2269

15. precorrin-2 C20-methyltransferase, EC 2.1.1.130
   S-Adenosyl-L-methionine + dihydrosirohydrochlorin => S-Adenosyl-L-homocysteine + proton + Precorrin 3 A  (cytosol)
   Genes: ERR1204060.contigs.RAST.CDS.2280

16. sirohydrochlorin dehydrogenase (NAD), EC 1.3.1.76, 2.1.1.107
   dihydrosirohydrochlorin + Nicotinamide adenine dinucleotide => proton + Nicotinamide adenine dinucleotide - reduced + sirohydrochlorin  (cytosol)

17. sirohydrochlorin cobaltochelatase, irreversible, EC 4.99.1.3
   Co2+ + sirohydrochlorin => cobalt-precorrin 2 + proton  (cytosol)
   Genes: ERR1204060.contigs.RAST.CDS.2283

18. precorrin-2 C20-methyltransferase, EC 2.1.1.130
   S-Adenosyl-L-methionine + cobalt-precorrin 2 => S-Adenosyl-L-homocysteine + cobalt-precorrin 3 + proton  (cytosol)
   Genes: ERR1204060.contigs.RAST.CDS.2280

19. precorrin-3B C17-methyltransferase, EC 2.1.1.131
   S-Adenosyl-L-methionine + cobalt-precorrin 3 => S-Adenosyl-L-homocysteine + cobalt-precorrin 4  (cytosol)
   Genes: ERR1204060.contigs.RAST.CDS.2278

20. precorrin-4 C11-methyltransferase, EC 2.1.1.133
   S-Adenosyl-L-methionine + cobalt-precorrin 4 => S-Adenosyl-L-homocysteine + cobalt-precorrin 5 + proton  (cytosol)
   Genes: ERR1204060.contigs.RAST.CDS.2279

21. sirohydrochlorin ferrochelatase, EC 2.1.1.107, 1.3.1.76, 4.99.1.4
   Fe2+ + sirohydrochlorin => 3 proton + Siroheme  (cytosol)
   Genes: ERR1204060.contigs.RAST.CDS.2283

22. precorrin-4 C11-methyltransferase, EC 2.1.1.133
   S-Adenosyl-L-methionine + Precorrin 4 => S-Adenosyl-L-homocysteine + proton + Precorrin 5  (cytosol)
   Genes: ERR1204060.contigs.RAST.CDS.2279

23. precorrin-8X methylmutase, EC 5.4.1.2
   proton + Precorrin 8 => Hydrogenobyrinate  (cytosol)
   Genes: ERR1204060.contigs.RAST.CDS.2259

24. alpha-ribazole 5-phosphate phosphatase, EC 3.1.3.-
   N1-(5-Phospho-alpha-D-ribosyl)-5,6-dimethylbenzimidazole + Water => hydrogenphosphate + N1-(alpha-D-ribosyl)-5,6-dimethylbenzimidazole  (cytosol)
   Genes: ERR1204060.contigs.RAST.CDS.2274

25. threonine-phosphate decarboxylase, EC 4.1.1.81
   proton + L-Threonine O-3-phosphate => D-1-Aminopropan-2-ol O-phosphate + Carbon dioxide  (cytosol)
   Genes: ERR1204060.contigs.RAST.CDS.2272